# Cardiolipin Biosynthesis CL(i-13:0/a-17:0/i-12:0/i-15:0) (SMP0056027, PW056945)

Organism: Homo sapiens
Category: Disease

## Summary
Cardiolipin (CL) is an important component of the inner mitochondrial membrane where it constitutes about 20% of the total lipid composition. It is essential for the optimal function of numerous enzymes that are involved in mitochondrial energy metabolism. (Wikipedia) Cardiolipin biosynthesis occurs mainly in the mitochondria, but there also exists an alternative synthesis route for CDP-diacylglycerol that takes place in the endoplasmic reticulum. This second route may supplement this pathway. All membrane-localized enzymes are coloured dark green in the image. First, dihydroxyacetone phosphate (or glycerone phosphate) from glycolysis is used by the cytosolic enzyme glycerol-3-phosphate dehydrogenase [NAD(+)] to synthesize sn-glycerol 3-phosphate. Second, the mitochondrial outer membrane enzyme glycerol-3-phosphate acyltransferase esterifies an acyl-group to the sn-1 position of sn-glycerol 3-phosphate to form 1-acyl-sn-glycerol 3-phosphate (lysophosphatidic acid or LPA). Third, the enzyme 1-acyl-sn-glycerol-3-phosphate acyltransferase converts LPA into phosphatidic acid (PA or 1,2-diacyl-sn-glycerol 3-phosphate) by esterifying an acyl-group to the sn-2 position of the glycerol backbone. PA is then transferred to the inner mitochondrial membrane to continue cardiolipin synthesis. Fourth, magnesium-dependent phosphatidate cytidylyltransferase catalyzes the conversion of PA into CDP-diacylglycerol. Fifth, CDP-diacylglycerol--glycerol-3-phosphate 3-phosphatidyltransferase synthesizes phosphatidylglycerophosphate (PGP). Sixth, phosphatidylglycerophosphatase and protein-tyrosine phosphatase dephosphorylates PGP to form phosphatidylglycerol (PG). Last, cardiolipin synthase catalyzes the synthesis of cardiolipin by transferring a phosphatidyl group from a second CDP-diacylglycerol to PG. It requires a divalent metal cation cofactor. Newly synthesized cardiolipins undergo remodeling, a process carried out by the enzyme tafazzin. A mutated tafazzin gene disrupts this post-synthetic remodeling and causes Barth syndrome (BTHS), an X-linked human disease (PMID: 16973164). BTHS patients seem to lack acyl specificity and consequently, many potential cardiolipin species can exist (PMID: 16226238).

## Proteins
Phosphatidate cytidylyltransferase 2 (CDS2, O95674); Cardiolipin synthase (CRLS1, Q9UJA2); CDP-diacylglycerol--glycerol-3-phosphate 3-phosphatidyltransferase, mitochondrial (PGS1, Q32NB8); Glycerol-3-phosphate acyltransferase 1, mitochondrial (GPAM, Q9HCL2); Glycerol-3-phosphate dehydrogenase [NAD(+)], cytoplasmic (GPD1, P21695); Phosphatidylglycerophosphatase and protein-tyrosine phosphatase 1 (PTPMT1, Q8WUK0); 1-acyl-sn-glycerol-3-phosphate acyltransferase epsilon (AGPAT5, Q9NUQ2)

## Metabolites
Anteisoheptadecanoyl-CoA; CDP-DG(i-12:0/i-15:0); CDP-DG(i-13:0/a-17:0); CL(i-13:0/a-17:0/i-12:0/i-15:0); Coenzyme A; Cytidine monophosphate; Cytidine triphosphate; Dihydroxyacetone phosphate; Glycerol 3-phosphate; Hydrogen Ion; Isotridecanoyl-CoA; LPA(i-13:0/0:0); NAD; NADH; PA(i-13:0/a-17:0); PG(i-13:0/a-17:0); PGP(i-13:0/a-17:0); Phosphate; Pyrophosphate; Water

## Reactions
1. NADH + Dihydroxyacetone phosphate + Hydrogen Ion => NAD + Glycerol 3-phosphate; catalyst: Glycerol-3-phosphate dehydrogenase [NAD(+)], cytoplasmic (GPD1)
2. Isotridecanoyl-CoA + Glycerol 3-phosphate => Coenzyme A + LPA(i-13:0/0:0); catalyst: Glycerol-3-phosphate acyltransferase 1, mitochondrial (GPAM)
3. Anteisoheptadecanoyl-CoA + LPA(i-13:0/0:0) => Coenzyme A + PA(i-13:0/a-17:0); catalyst: 1-acyl-sn-glycerol-3-phosphate acyltransferase epsilon (AGPAT5)
4. Cytidine triphosphate + PA(i-13:0/a-17:0) => CDP-DG(i-13:0/a-17:0) + Pyrophosphate; catalyst: Phosphatidate cytidylyltransferase 2 (CDS2); EC 2.7.7.41
5. CDP-DG(i-13:0/a-17:0) + Glycerol 3-phosphate => Cytidine monophosphate + PGP(i-13:0/a-17:0); catalyst: CDP-diacylglycerol--glycerol-3-phosphate 3-phosphatidyltransferase, mitochondrial (PGS1); EC 2.7.8.5
6. Water + PGP(i-13:0/a-17:0) => PG(i-13:0/a-17:0) + Phosphate; catalyst: Phosphatidylglycerophosphatase and protein-tyrosine phosphatase 1 (PTPMT1)
7. PG(i-13:0/a-17:0) + CDP-DG(i-12:0/i-15:0) => Cytidine monophosphate + CL(i-13:0/a-17:0/i-12:0/i-15:0); catalyst: Cardiolipin synthase (CRLS1)

## Linked pathways
Glycolysis via Dihydroxyacetone phosphate

## References
PMID 16678169, PMID 21173190, PMID 22409430, PMID 18238778, PMID 16460752, PMID 24549054, PMID 7772607, PMID 14702039, PMID 17974005